One subsystem of modelKMX_Glucoseoxidase (edkerk/pcSecYeastSpecies), a genome-scale metabolic model of an organism or community that the file does not name: 21477 reactions and 269 genes (part 57 of 103).
The model file names no subsystems; reactions are grouped by the subsystem or pathway that their identifiers have in BiGG, VMH, KEGG or MetaCyc, so a group may be only a fragment of its pathway.

reaction | equation | compartment | EC | gene rule | PMID
r_1393_2_complex_formation | KLMA_40147_folding [cell envelope] => r 1393 2 complex [cytoplasm] | several | - | - | -
r_1427_2_fwd_complex_formation | KLMA_40147_folding [cell envelope] => r 1427 2 fwd complex [cytoplasm] | several | - | - | -
r_1427_2_rvs_complex_formation | KLMA_40147_folding [cell envelope] => r 1427 2 rvs complex [cytoplasm] | several | - | - | -
r_1443_2_fwd_complex_formation | KLMA_40147_folding [cell envelope] => r 1443 2 fwd complex [cytoplasm] | several | - | - | -
r_1443_2_rvs_complex_formation | KLMA_40147_folding [cell envelope] => r 1443 2 rvs complex [cytoplasm] | several | - | - | -
r_1708_10_fwd_complex_formation | KLMA_40147_folding [cell envelope] => r 1708 10 fwd complex [cytoplasm] | several | - | - | -
r_1708_10_rvs_complex_formation | KLMA_40147_folding [cell envelope] => r 1708 10 rvs complex [cytoplasm] | several | - | - | -
KLMA_40152_Post_translation_PSTB_sec_Get1_Get2_complex | KLMA 40152 translocate 2 [cytoplasm] => KLMA_40152 [endoplasmic reticulum] | several | - | - | -
KLMA_40152_GPI_G6_M9_Survaliancecplx formation of misfoled protein_Yos9p_Hrd1p_Hrd3p | 8 Ubiquitin for Transfer [cytoplasm] + KLMA_40152_GPI_G6_M9_misf_G5 [endoplasmic reticulum] => 8 Ubiquitin [cytoplasm] + KLMA 40152 GPI G6 M9 misf G6 [cytoplasm] | several | - | - | -
KLMA 40152 GPI G6 M9 ERAD sec Dsk2p Rad23p Png1p Uba1p complex | KLMA 40152 GPI G6 M9 misf G6 [cytoplasm] => 4 N-acetyl-alpha-D-glucosamine 1-phosphate [cytoplasm] + 14 D-mannose [endoplasmic reticulum] + KLMA 40152 misfolding [cytoplasm] | several | - | - | -
KLMA 40152 GPI G6 M8 GNG G4 mature CPYI Gga1p Gga2p Arf1p Apl4p Apl2p Apm1p Aps1p Chc1p Clc1p Pep12p Vps45p Vps5p Swa2p | 4 H2O [cytoplasm] + 4 GTP [cytoplasm] + KLMA 40152 GPI G6 M8 GNG G4 mature[Golgi] [Golgi] => 4 H+ [cytoplasm] + 4 phosphate [cytoplasm] + 4 GDP [cytoplasm] + KLMA 40152 GPI G6 M8 GNG G4 mature CPY G1 [vacuole] | several | - | - | -
KLMA 40152 GPI G6 M8 GNG G4 mature CPYII Vps4p Vps27p Apl6p Aps3p Apm3p Apl5p Vam3p | ATP [cytoplasm] + H2O [cytoplasm] + KLMA 40152 GPI G6 M8 GNG G4 mature CPY G1 [vacuole] => H+ [cytoplasm] + ADP [cytoplasm] + phosphate [cytoplasm] + KLMA 40152 folding [vacuole] | several | - | - | -
r_1567_1_complex_formation | KLMA 40152 folding [vacuole] => r 1567 1 complex [cytoplasm] | several | - | - | -
r_1627_1_complex_formation | KLMA 40152 folding [vacuole] => r 1627 1 complex [cytoplasm] | several | - | - | -
r_1645_1_complex_formation | KLMA 40152 folding [vacuole] => r 1645 1 complex [cytoplasm] | several | - | - | -
r_1652_1_complex_formation | KLMA 40152 folding [vacuole] => r 1652 1 complex [cytoplasm] | several | - | - | -
r_1656_1_complex_formation | KLMA 40152 folding [vacuole] => r 1656 1 complex [cytoplasm] | several | - | - | -
r_1680_1_complex_formation | KLMA 40152 folding [vacuole] => r 1680 1 complex [cytoplasm] | several | - | - | -
KLMA_40176 Signal peptidase | H2O [cytoplasm] + KLMA 40176 translocate 3 [cytoplasm] => KLMA_40176 [endoplasmic reticulum] + KLMA_40176_sp [endoplasmic reticulum] | several | - | - | -
KLMA_40176_OG_EROG_Pmt2p_Pmt5p_Pmt1p_Pmt6p_Pmt4p_Pmt3p_complex ER O-glycosylation | 2 dolichyl D-mannosyl phosphate [endoplasmic reticulum] + KLMA_40176 [endoplasmic reticulum] => 2 dolichyl phosphate[endoplasmic reticulum] + KLMA_40176_OG_M1 [endoplasmic reticulum] | several | - | - | -
KLMA_40176_OG_M1_ERNG_NG_OSTC_complex ER N-glycosylation | 11 Glucose(3)Mannose(9)GlucoseNAc(2)-PP-dolichol [endoplasmic reticulum] + KLMA_40176_OG_M1 [endoplasmic reticulum] => 11 dolichyl phosphate[endoplasmic reticulum] + KLMA_40176_OG_M1_G3M9 [endoplasmic reticulum] | several | - | - | -
KLMA_40176_export sp to cytosol | KLMA_40176_sp [endoplasmic reticulum] => KLMA 40176 sp [cytoplasm] | several | - | - | -
KLMA_40176_OG_M1_M9_Survaliancecplx formation of misfoled protein_Yos9p_Hrd1p_Hrd3p | 8 Ubiquitin for Transfer [cytoplasm] + KLMA_40176_OG_M1_M9_misf_G5 [endoplasmic reticulum] => 8 Ubiquitin [cytoplasm] + KLMA 40176 OG M1 M9 misf G6 [cytoplasm] | several | - | - | -
KLMA 40176 OG M1 M9 ERAD sec Dsk2p Rad23p Png1p Uba1p complex | KLMA 40176 OG M1 M9 misf G6 [cytoplasm] => 22 N-acetyl-alpha-D-glucosamine 1-phosphate [cytoplasm] + 79 D-mannose [endoplasmic reticulum] + KLMA 40176 misfolding [cytoplasm] | several | - | - | -
KLMA 40176 OG M1 M8 GNG G4 GOG G2 mature LDSV Arf1p Sec3p Sec5p Sec6p Sec8p Sec10p Sec15p Exo70p Exo84p Sec4p Chc1p Clc1p | H2O [cytoplasm] + GTP [cytoplasm] + KLMA 40176 OG M1 M8 GNG G4 GOG G2 mature[Golgi] [Golgi] => H+ [cytoplasm] + phosphate [cytoplasm] + GDP [cytoplasm] + KLMA_40176_folding [cell envelope] | several | - | - | -
r_1243_10_complex_formation | KLMA_40176_folding [cell envelope] => r 1243 10 complex [cytoplasm] | several | - | - | -
r_1256_11_complex_formation | KLMA_40176_folding [cell envelope] => r 1256 11 complex [cytoplasm] | several | - | - | -
r_1297_10_complex_formation | KLMA_40176_folding [cell envelope] => r 1297 10 complex [cytoplasm] | several | - | - | -
Importing KLMA_40178 into mm | KLMA 40178 peptide [cytoplasm] => KLMA_40178_peptide [mitochondrial membrane] | several | - | - | -
export KLMA_40178 subunit from mm | KLMA_40178_subunit [mitochondrial membrane] => KLMA 40178 subunit [cytoplasm] | several | - | - | -
KLMA_40179 Signal peptidase | H2O [cytoplasm] + KLMA 40179 translocate 3 [cytoplasm] => KLMA_40179 [endoplasmic reticulum] + KLMA_40179_sp [endoplasmic reticulum] | several | - | - | -
KLMA_40179_OG_EROG_Pmt2p_Pmt5p_Pmt1p_Pmt6p_Pmt4p_Pmt3p_complex ER O-glycosylation | dolichyl D-mannosyl phosphate [endoplasmic reticulum] + KLMA_40179 [endoplasmic reticulum] => dolichyl phosphate[endoplasmic reticulum] + KLMA_40179_OG_M1 [endoplasmic reticulum] | several | - | - | -
KLMA_40179_export sp to cytosol | KLMA_40179_sp [endoplasmic reticulum] => KLMA 40179 sp [cytoplasm] | several | - | - | -
KLMA_40179_OG_M1_Survaliancecplx formation of misfoled protein_Yos9p_Hrd1p_Hrd3p | 8 Ubiquitin for Transfer [cytoplasm] + KLMA_40179_OG_M1_misf_G5 [endoplasmic reticulum] => 8 Ubiquitin [cytoplasm] + KLMA 40179 OG M1 misf G6 [cytoplasm] | several | - | - | -
KLMA 40179 OG M1 ERAD sec Dsk2p Rad23p Png1p Uba1p complex | KLMA 40179 OG M1 misf G6 [cytoplasm] => D-mannose [endoplasmic reticulum] + KLMA 40179 misfolding [cytoplasm] | several | - | - | -
KLMA 40179 OG M1 GOG G2 mature LDSV Arf1p Sec3p Sec5p Sec6p Sec8p Sec10p Sec15p Exo70p Exo84p Sec4p Chc1p Clc1p | H2O [cytoplasm] + GTP [cytoplasm] + KLMA 40179 OG M1 GOG G2 mature[Golgi] [Golgi] => H+ [cytoplasm] + phosphate [cytoplasm] + GDP [cytoplasm] + KLMA_40179_folding [cell envelope] | several | - | - | -
r_0348_1_complex_formation | KLMA_40179_folding [cell envelope] => r 0348 1 complex [cytoplasm] | several | - | - | -
r_0361_1_complex_formation | KLMA_40179_folding [cell envelope] => r 0361 1 complex [cytoplasm] | several | - | - | -
r_0382_1_complex_formation | KLMA_40179_folding [cell envelope] => r 0382 1 complex [cytoplasm] | several | - | - | -
r_0384_1_fwd_complex_formation | KLMA_40179_folding [cell envelope] => r 0384 1 fwd complex [cytoplasm] | several | - | - | -
r_0384_1_rvs_complex_formation | KLMA_40179_folding [cell envelope] => r 0384 1 rvs complex [cytoplasm] | several | - | - | -
r_0385_1_fwd_complex_formation | KLMA_40179_folding [cell envelope] => r 0385 1 fwd complex [cytoplasm] | several | - | - | -
r_0385_1_rvs_complex_formation | KLMA_40179_folding [cell envelope] => r 0385 1 rvs complex [cytoplasm] | several | - | - | -
KLMA_40217 Signal peptidase | H2O [cytoplasm] + KLMA 40217 translocate 3 [cytoplasm] => KLMA_40217 [endoplasmic reticulum] + KLMA_40217_sp [endoplasmic reticulum] | several | - | - | -
KLMA_40217_OG_EROG_Pmt2p_Pmt5p_Pmt1p_Pmt6p_Pmt4p_Pmt3p_complex ER O-glycosylation | dolichyl D-mannosyl phosphate [endoplasmic reticulum] + KLMA_40217 [endoplasmic reticulum] => dolichyl phosphate[endoplasmic reticulum] + KLMA_40217_OG_M1 [endoplasmic reticulum] | several | - | - | -
KLMA_40217_OG_M1_ERNG_NG_OSTC_complex ER N-glycosylation | 5 Glucose(3)Mannose(9)GlucoseNAc(2)-PP-dolichol [endoplasmic reticulum] + KLMA_40217_OG_M1 [endoplasmic reticulum] => 5 dolichyl phosphate[endoplasmic reticulum] + KLMA_40217_OG_M1_G3M9 [endoplasmic reticulum] | several | - | - | -
KLMA_40217_export sp to cytosol | KLMA_40217_sp [endoplasmic reticulum] => KLMA 40217 sp [cytoplasm] | several | - | - | -
KLMA_40217_OG_M1_M9_Survaliancecplx formation of misfoled protein_Yos9p_Hrd1p_Hrd3p | 8 Ubiquitin for Transfer [cytoplasm] + KLMA_40217_OG_M1_M9_misf_G5 [endoplasmic reticulum] => 8 Ubiquitin [cytoplasm] + KLMA 40217 OG M1 M9 misf G6 [cytoplasm] | several | - | - | -
KLMA 40217 OG M1 M9 ERAD sec Dsk2p Rad23p Png1p Uba1p complex | KLMA 40217 OG M1 M9 misf G6 [cytoplasm] => 10 N-acetyl-alpha-D-glucosamine 1-phosphate [cytoplasm] + 36 D-mannose [endoplasmic reticulum] + KLMA 40217 misfolding [cytoplasm] | several | - | - | -
KLMA 40217 OG M1 M8 GNG G4 GOG G2 mature LDSV Arf1p Sec3p Sec5p Sec6p Sec8p Sec10p Sec15p Exo70p Exo84p Sec4p Chc1p Clc1p | H2O [cytoplasm] + GTP [cytoplasm] + KLMA 40217 OG M1 M8 GNG G4 GOG G2 mature[Golgi] [Golgi] => H+ [cytoplasm] + phosphate [cytoplasm] + GDP [cytoplasm] + KLMA_40217_folding [cell envelope] | several | - | - | -
r_0121_1_complex_formation | KLMA_40217_folding [cell envelope] => r 0121 1 complex [cytoplasm] | several | - | - | -
Importing KLMA_40238 into m | KLMA 40238 peptide [cytoplasm] => KLMA 40238 peptide [mitochondrion] | several | - | - | -
export KLMA_40238 subunit from m | KLMA 40238 subunit [mitochondrion] => KLMA 40238 subunit [cytoplasm] | several | - | - | -
KLMA_40244_Post_translation_PSTA_sec_BIP_NEFS_complex | 37 ATP [cytoplasm] + 37 H2O [cytoplasm] + KLMA 40244 translocate 3 [cytoplasm] => 37 H+ [cytoplasm] + 37 ADP [cytoplasm] + 37 phosphate [cytoplasm] + KLMA_40244 [endoplasmic reticulum] | several | - | - | -
KLMA_40244_Survaliancecplx formation of misfoled protein_Yos9p_Hrd1p_Hrd3p | 8 Ubiquitin for Transfer [cytoplasm] + KLMA_40244_misf_G5 [endoplasmic reticulum] => 8 Ubiquitin [cytoplasm] + KLMA 40244 misf G6 [cytoplasm] | several | - | - | -
KLMA 40244 mature LDSV Arf1p Sec3p Sec5p Sec6p Sec8p Sec10p Sec15p Exo70p Exo84p Sec4p Chc1p Clc1p | H2O [cytoplasm] + GTP [cytoplasm] + KLMA 40244 mature[Golgi] [Golgi] => H+ [cytoplasm] + phosphate [cytoplasm] + GDP [cytoplasm] + KLMA_40244_folding [cell envelope] | several | - | - | -
r_1220_3_complex_formation | KLMA_40244_folding [cell envelope] => r 1220 3 complex [cytoplasm] | several | - | - | -
r_1221_2_complex_formation | KLMA_40244_folding [cell envelope] => r 1221 2 complex [cytoplasm] | several | - | - | -
r_1224_2_complex_formation | KLMA_40244_folding [cell envelope] => r 1224 2 complex [cytoplasm] | several | - | - | -
r_1226_2_complex_formation | KLMA_40244_folding [cell envelope] => r 1226 2 complex [cytoplasm] | several | - | - | -
r_1233_2_complex_formation | KLMA_40244_folding [cell envelope] => r 1233 2 complex [cytoplasm] | several | - | - | -
r_1235_2_complex_formation | KLMA_40244_folding [cell envelope] => r 1235 2 complex [cytoplasm] | several | - | - | -
r_1237_2_complex_formation | KLMA_40244_folding [cell envelope] => r 1237 2 complex [cytoplasm] | several | - | - | -
r_1238_3_complex_formation | KLMA_40244_folding [cell envelope] => r 1238 3 complex [cytoplasm] | several | - | - | -
r_1239_2_complex_formation | KLMA_40244_folding [cell envelope] => r 1239 2 complex [cytoplasm] | several | - | - | -
r_1243_5_complex_formation | KLMA_40244_folding [cell envelope] => r 1243 5 complex [cytoplasm] | several | - | - | -
r_1244_3_complex_formation | KLMA_40244_folding [cell envelope] => r 1244 3 complex [cytoplasm] | several | - | - | -
r_1245_2_complex_formation | KLMA_40244_folding [cell envelope] => r 1245 2 complex [cytoplasm] | several | - | - | -
r_1246_3_complex_formation | KLMA_40244_folding [cell envelope] => r 1246 3 complex [cytoplasm] | several | - | - | -
r_1247_2_complex_formation | KLMA_40244_folding [cell envelope] => r 1247 2 complex [cytoplasm] | several | - | - | -
r_1248_6_complex_formation | KLMA_40244_folding [cell envelope] => r 1248 6 complex [cytoplasm] | several | - | - | -
r_1249_2_complex_formation | KLMA_40244_folding [cell envelope] => r 1249 2 complex [cytoplasm] | several | - | - | -
r_1250_3_complex_formation | KLMA_40244_folding [cell envelope] => r 1250 3 complex [cytoplasm] | several | - | - | -
r_1251_2_complex_formation | KLMA_40244_folding [cell envelope] => r 1251 2 complex [cytoplasm] | several | - | - | -
r_1252_3_complex_formation | KLMA_40244_folding [cell envelope] => r 1252 3 complex [cytoplasm] | several | - | - | -
r_1253_2_complex_formation | KLMA_40244_folding [cell envelope] => r 1253 2 complex [cytoplasm] | several | - | - | -
r_1254_3_complex_formation | KLMA_40244_folding [cell envelope] => r 1254 3 complex [cytoplasm] | several | - | - | -
r_1255_2_complex_formation | KLMA_40244_folding [cell envelope] => r 1255 2 complex [cytoplasm] | several | - | - | -
r_1256_6_complex_formation | KLMA_40244_folding [cell envelope] => r 1256 6 complex [cytoplasm] | several | - | - | -
r_1257_2_complex_formation | KLMA_40244_folding [cell envelope] => r 1257 2 complex [cytoplasm] | several | - | - | -
r_1258_3_complex_formation | KLMA_40244_folding [cell envelope] => r 1258 3 complex [cytoplasm] | several | - | - | -
r_1259_2_complex_formation | KLMA_40244_folding [cell envelope] => r 1259 2 complex [cytoplasm] | several | - | - | -
r_1260_6_complex_formation | KLMA_40244_folding [cell envelope] => r 1260 6 complex [cytoplasm] | several | - | - | -
r_1261_2_complex_formation | KLMA_40244_folding [cell envelope] => r 1261 2 complex [cytoplasm] | several | - | - | -
r_1262_3_complex_formation | KLMA_40244_folding [cell envelope] => r 1262 3 complex [cytoplasm] | several | - | - | -
r_1263_2_complex_formation | KLMA_40244_folding [cell envelope] => r 1263 2 complex [cytoplasm] | several | - | - | -
r_1264_3_complex_formation | KLMA_40244_folding [cell envelope] => r 1264 3 complex [cytoplasm] | several | - | - | -
r_1265_2_complex_formation | KLMA_40244_folding [cell envelope] => r 1265 2 complex [cytoplasm] | several | - | - | -
r_1266_3_complex_formation | KLMA_40244_folding [cell envelope] => r 1266 3 complex [cytoplasm] | several | - | - | -
r_1267_2_complex_formation | KLMA_40244_folding [cell envelope] => r 1267 2 complex [cytoplasm] | several | - | - | -
r_1268_3_complex_formation | KLMA_40244_folding [cell envelope] => r 1268 3 complex [cytoplasm] | several | - | - | -
r_1269_2_complex_formation | KLMA_40244_folding [cell envelope] => r 1269 2 complex [cytoplasm] | several | - | - | -
r_1270_3_complex_formation | KLMA_40244_folding [cell envelope] => r 1270 3 complex [cytoplasm] | several | - | - | -
r_1271_2_complex_formation | KLMA_40244_folding [cell envelope] => r 1271 2 complex [cytoplasm] | several | - | - | -
r_1272_3_complex_formation | KLMA_40244_folding [cell envelope] => r 1272 3 complex [cytoplasm] | several | - | - | -
r_1273_2_complex_formation | KLMA_40244_folding [cell envelope] => r 1273 2 complex [cytoplasm] | several | - | - | -
r_1274_3_complex_formation | KLMA_40244_folding [cell envelope] => r 1274 3 complex [cytoplasm] | several | - | - | -
r_1275_2_complex_formation | KLMA_40244_folding [cell envelope] => r 1275 2 complex [cytoplasm] | several | - | - | -
r_1282_3_complex_formation | KLMA_40244_folding [cell envelope] => r 1282 3 complex [cytoplasm] | several | - | - | -
r_1283_2_complex_formation | KLMA_40244_folding [cell envelope] => r 1283 2 complex [cytoplasm] | several | - | - | -
r_1284_3_complex_formation | KLMA_40244_folding [cell envelope] => r 1284 3 complex [cytoplasm] | several | - | - | -
r_1285_2_complex_formation | KLMA_40244_folding [cell envelope] => r 1285 2 complex [cytoplasm] | several | - | - | -
r_1293_2_complex_formation | KLMA_40244_folding [cell envelope] => r 1293 2 complex [cytoplasm] | several | - | - | -
r_1294_3_complex_formation | KLMA_40244_folding [cell envelope] => r 1294 3 complex [cytoplasm] | several | - | - | -
r_1295_2_complex_formation | KLMA_40244_folding [cell envelope] => r 1295 2 complex [cytoplasm] | several | - | - | -
r_1297_5_complex_formation | KLMA_40244_folding [cell envelope] => r 1297 5 complex [cytoplasm] | several | - | - | -
KLMA_40245_Post_translation_PSTA_sec_BIP_NEFS_complex | 38 ATP [cytoplasm] + 38 H2O [cytoplasm] + KLMA 40245 translocate 3 [cytoplasm] => 38 H+ [cytoplasm] + 38 ADP [cytoplasm] + 38 phosphate [cytoplasm] + KLMA_40245 [endoplasmic reticulum] | several | - | - | -
KLMA_40245_Survaliancecplx formation of misfoled protein_Yos9p_Hrd1p_Hrd3p | 8 Ubiquitin for Transfer [cytoplasm] + KLMA_40245_misf_G5 [endoplasmic reticulum] => 8 Ubiquitin [cytoplasm] + KLMA 40245 misf G6 [cytoplasm] | several | - | - | -
KLMA 40245 mature LDSV Arf1p Sec3p Sec5p Sec6p Sec8p Sec10p Sec15p Exo70p Exo84p Sec4p Chc1p Clc1p | H2O [cytoplasm] + GTP [cytoplasm] + KLMA 40245 mature[Golgi] [Golgi] => H+ [cytoplasm] + phosphate [cytoplasm] + GDP [cytoplasm] + KLMA_40245_folding [cell envelope] | several | - | - | -
r_1220_4_complex_formation | KLMA_40245_folding [cell envelope] => r 1220 4 complex [cytoplasm] | several | - | - | -
r_1221_3_complex_formation | KLMA_40245_folding [cell envelope] => r 1221 3 complex [cytoplasm] | several | - | - | -
r_1224_3_complex_formation | KLMA_40245_folding [cell envelope] => r 1224 3 complex [cytoplasm] | several | - | - | -
r_1226_3_complex_formation | KLMA_40245_folding [cell envelope] => r 1226 3 complex [cytoplasm] | several | - | - | -
r_1233_3_complex_formation | KLMA_40245_folding [cell envelope] => r 1233 3 complex [cytoplasm] | several | - | - | -
r_1235_3_complex_formation | KLMA_40245_folding [cell envelope] => r 1235 3 complex [cytoplasm] | several | - | - | -
r_1237_3_complex_formation | KLMA_40245_folding [cell envelope] => r 1237 3 complex [cytoplasm] | several | - | - | -
r_1238_4_complex_formation | KLMA_40245_folding [cell envelope] => r 1238 4 complex [cytoplasm] | several | - | - | -
r_1239_3_complex_formation | KLMA_40245_folding [cell envelope] => r 1239 3 complex [cytoplasm] | several | - | - | -
r_1243_6_complex_formation | KLMA_40245_folding [cell envelope] => r 1243 6 complex [cytoplasm] | several | - | - | -
r_1244_4_complex_formation | KLMA_40245_folding [cell envelope] => r 1244 4 complex [cytoplasm] | several | - | - | -
r_1245_3_complex_formation | KLMA_40245_folding [cell envelope] => r 1245 3 complex [cytoplasm] | several | - | - | -
r_1246_4_complex_formation | KLMA_40245_folding [cell envelope] => r 1246 4 complex [cytoplasm] | several | - | - | -
r_1247_3_complex_formation | KLMA_40245_folding [cell envelope] => r 1247 3 complex [cytoplasm] | several | - | - | -
r_1248_7_complex_formation | KLMA_40245_folding [cell envelope] => r 1248 7 complex [cytoplasm] | several | - | - | -
r_1249_3_complex_formation | KLMA_40245_folding [cell envelope] => r 1249 3 complex [cytoplasm] | several | - | - | -
r_1250_4_complex_formation | KLMA_40245_folding [cell envelope] => r 1250 4 complex [cytoplasm] | several | - | - | -
r_1251_3_complex_formation | KLMA_40245_folding [cell envelope] => r 1251 3 complex [cytoplasm] | several | - | - | -
r_1252_4_complex_formation | KLMA_40245_folding [cell envelope] => r 1252 4 complex [cytoplasm] | several | - | - | -
r_1253_3_complex_formation | KLMA_40245_folding [cell envelope] => r 1253 3 complex [cytoplasm] | several | - | - | -
r_1254_4_complex_formation | KLMA_40245_folding [cell envelope] => r 1254 4 complex [cytoplasm] | several | - | - | -
r_1255_3_complex_formation | KLMA_40245_folding [cell envelope] => r 1255 3 complex [cytoplasm] | several | - | - | -
r_1256_7_complex_formation | KLMA_40245_folding [cell envelope] => r 1256 7 complex [cytoplasm] | several | - | - | -
r_1257_3_complex_formation | KLMA_40245_folding [cell envelope] => r 1257 3 complex [cytoplasm] | several | - | - | -
r_1258_4_complex_formation | KLMA_40245_folding [cell envelope] => r 1258 4 complex [cytoplasm] | several | - | - | -
r_1259_3_complex_formation | KLMA_40245_folding [cell envelope] => r 1259 3 complex [cytoplasm] | several | - | - | -
r_1260_7_complex_formation | KLMA_40245_folding [cell envelope] => r 1260 7 complex [cytoplasm] | several | - | - | -
r_1261_3_complex_formation | KLMA_40245_folding [cell envelope] => r 1261 3 complex [cytoplasm] | several | - | - | -
r_1262_4_complex_formation | KLMA_40245_folding [cell envelope] => r 1262 4 complex [cytoplasm] | several | - | - | -
r_1263_3_complex_formation | KLMA_40245_folding [cell envelope] => r 1263 3 complex [cytoplasm] | several | - | - | -
r_1264_4_complex_formation | KLMA_40245_folding [cell envelope] => r 1264 4 complex [cytoplasm] | several | - | - | -
r_1265_3_complex_formation | KLMA_40245_folding [cell envelope] => r 1265 3 complex [cytoplasm] | several | - | - | -
r_1266_4_complex_formation | KLMA_40245_folding [cell envelope] => r 1266 4 complex [cytoplasm] | several | - | - | -
r_1267_3_complex_formation | KLMA_40245_folding [cell envelope] => r 1267 3 complex [cytoplasm] | several | - | - | -
r_1268_4_complex_formation | KLMA_40245_folding [cell envelope] => r 1268 4 complex [cytoplasm] | several | - | - | -
r_1269_3_complex_formation | KLMA_40245_folding [cell envelope] => r 1269 3 complex [cytoplasm] | several | - | - | -
r_1270_4_complex_formation | KLMA_40245_folding [cell envelope] => r 1270 4 complex [cytoplasm] | several | - | - | -
r_1271_3_complex_formation | KLMA_40245_folding [cell envelope] => r 1271 3 complex [cytoplasm] | several | - | - | -
r_1272_4_complex_formation | KLMA_40245_folding [cell envelope] => r 1272 4 complex [cytoplasm] | several | - | - | -
r_1273_3_complex_formation | KLMA_40245_folding [cell envelope] => r 1273 3 complex [cytoplasm] | several | - | - | -
r_1274_4_complex_formation | KLMA_40245_folding [cell envelope] => r 1274 4 complex [cytoplasm] | several | - | - | -
r_1275_3_complex_formation | KLMA_40245_folding [cell envelope] => r 1275 3 complex [cytoplasm] | several | - | - | -
r_1282_4_complex_formation | KLMA_40245_folding [cell envelope] => r 1282 4 complex [cytoplasm] | several | - | - | -
r_1283_3_complex_formation | KLMA_40245_folding [cell envelope] => r 1283 3 complex [cytoplasm] | several | - | - | -
r_1284_4_complex_formation | KLMA_40245_folding [cell envelope] => r 1284 4 complex [cytoplasm] | several | - | - | -
r_1285_3_complex_formation | KLMA_40245_folding [cell envelope] => r 1285 3 complex [cytoplasm] | several | - | - | -
r_1293_3_complex_formation | KLMA_40245_folding [cell envelope] => r 1293 3 complex [cytoplasm] | several | - | - | -
r_1294_4_complex_formation | KLMA_40245_folding [cell envelope] => r 1294 4 complex [cytoplasm] | several | - | - | -
r_1295_3_complex_formation | KLMA_40245_folding [cell envelope] => r 1295 3 complex [cytoplasm] | several | - | - | -
r_1297_6_complex_formation | KLMA_40245_folding [cell envelope] => r 1297 6 complex [cytoplasm] | several | - | - | -
KLMA_40257 Signal peptidase | H2O [cytoplasm] + KLMA 40257 translocate 3 [cytoplasm] => KLMA_40257 [endoplasmic reticulum] + KLMA_40257_sp [endoplasmic reticulum] | several | - | - | -
KLMA_40257_ERNG_NG_OSTC_complex ER N-glycosylation | 2 Glucose(3)Mannose(9)GlucoseNAc(2)-PP-dolichol [endoplasmic reticulum] + KLMA_40257 [endoplasmic reticulum] => 2 dolichyl phosphate[endoplasmic reticulum] + KLMA_40257_G3M9 [endoplasmic reticulum] | several | - | - | -
KLMA_40257_export sp to cytosol | KLMA_40257_sp [endoplasmic reticulum] => KLMA 40257 sp [cytoplasm] | several | - | - | -
KLMA 40257 M9 ERADM sec Sbh1p Sss1p Ssh1p Cdc48p Ubx2p Ufd1p Npl4p complex | 8 Ubiquitin for Transfer [cytoplasm] + KLMA_40257_M9_misf_G5 [endoplasmic reticulum] => 8 Ubiquitin [cytoplasm] + KLMA 40257 M9 misf G6 [cytoplasm] | several | - | - | -
KLMA 40257 M9 ERAD sec Dsk2p Rad23p Png1p Uba1p complex | KLMA 40257 M9 misf G6 [cytoplasm] => 4 N-acetyl-alpha-D-glucosamine 1-phosphate [cytoplasm] + 14 D-mannose [endoplasmic reticulum] + KLMA 40257 misfolding [cytoplasm] | several | - | - | -
KLMA 40257 M8 GNG G4 mature GLER COPI formation Arf1p Gea1p Gea2p Rer1p Erd2p Cop1p Sec26p Sec27p Sec21p Ret2p Sec28p Ret3p | 2 H2O [cytoplasm] + 2 GTP [cytoplasm] + KLMA 40257 M8 GNG G4 mature[Golgi] [Golgi] => 2 H+ [cytoplasm] + 2 phosphate [cytoplasm] + 2 GDP [cytoplasm] + KLMA 40257 M8 GNG G4 mature COPI G1 [cytoplasm] | several | - | - | -
KLMA 40257 M8 GNG G4 mature GLER COPI uncoating and fission Rer1p Ret2p Cop1p Sec27p Sec21p Bet1p | KLMA 40257 M8 GNG G4 mature COPI G1 [cytoplasm] => KLMA_40257_mature [endoplasmic reticulum] | several | - | - | -
KLMA_40257_M8_GNG_G4_mature_GLER3_final demand | KLMA_40257_mature [endoplasmic reticulum] => KLMA_40257_folding [endoplasmic reticulum membrane] | several | - | - | -
r_0908_4_fwd_complex_formation | KLMA_40257_folding [endoplasmic reticulum membrane] => r 0908 4 fwd complex [cytoplasm] | several | - | - | -
r_0908_4_rvs_complex_formation | KLMA_40257_folding [endoplasmic reticulum membrane] => r 0908 4 rvs complex [cytoplasm] | several | - | - | -
Importing KLMA_40259 into m | KLMA 40259 peptide [cytoplasm] => KLMA 40259 peptide [mitochondrion] | several | - | - | -
export KLMA_40259 subunit from m | KLMA 40259 subunit [mitochondrion] => KLMA 40259 subunit [cytoplasm] | several | - | - | -
KLMA_40266_Post_translation_PSTA_sec_BIP_NEFS_complex | 20 ATP [cytoplasm] + 20 H2O [cytoplasm] + KLMA 40266 translocate 3 [cytoplasm] => 20 H+ [cytoplasm] + 20 ADP [cytoplasm] + 20 phosphate [cytoplasm] + KLMA_40266 [endoplasmic reticulum] | several | - | - | -
KLMA_40266_Survaliancecplx formation of misfoled protein_Yos9p_Hrd1p_Hrd3p | 8 Ubiquitin for Transfer [cytoplasm] + KLMA_40266_misf_G5 [endoplasmic reticulum] => 8 Ubiquitin [cytoplasm] + KLMA 40266 misf G6 [cytoplasm] | several | - | - | -
KLMA 40266 mature GLER COPI formation Arf1p Gea1p Gea2p Rer1p Erd2p Cop1p Sec26p Sec27p Sec21p Ret2p Sec28p Ret3p | 2 H2O [cytoplasm] + 2 GTP [cytoplasm] + KLMA 40266 mature[Golgi] [Golgi] => 2 H+ [cytoplasm] + 2 phosphate [cytoplasm] + 2 GDP [cytoplasm] + KLMA 40266 mature COPI G1 [cytoplasm] | several | - | - | -
KLMA 40266 mature GLER COPI uncoating and fission Rer1p Ret2p Cop1p Sec27p Sec21p Bet1p | KLMA 40266 mature COPI G1 [cytoplasm] => KLMA_40266_mature [endoplasmic reticulum] | several | - | - | -
KLMA_40267 Signal peptidase | H2O [cytoplasm] + KLMA 40267 translocate 3 [cytoplasm] => KLMA_40267 [endoplasmic reticulum] + KLMA_40267_sp [endoplasmic reticulum] | several | - | - | -
KLMA_40267_OG_EROG_Pmt2p_Pmt5p_Pmt1p_Pmt6p_Pmt4p_Pmt3p_complex ER O-glycosylation | dolichyl D-mannosyl phosphate [endoplasmic reticulum] + KLMA_40267 [endoplasmic reticulum] => dolichyl phosphate[endoplasmic reticulum] + KLMA_40267_OG_M1 [endoplasmic reticulum] | several | - | - | -
KLMA_40267_OG_M1_ERNG_NG_OSTC_complex ER N-glycosylation | 2 Glucose(3)Mannose(9)GlucoseNAc(2)-PP-dolichol [endoplasmic reticulum] + KLMA_40267_OG_M1 [endoplasmic reticulum] => 2 dolichyl phosphate[endoplasmic reticulum] + KLMA_40267_OG_M1_G3M9 [endoplasmic reticulum] | several | - | - | -
KLMA_40267_export sp to cytosol | KLMA_40267_sp [endoplasmic reticulum] => KLMA 40267 sp [cytoplasm] | several | - | - | -
KLMA_40267_OG_M1_M9_Survaliancecplx formation of misfoled protein_Yos9p_Hrd1p_Hrd3p | 8 Ubiquitin for Transfer [cytoplasm] + KLMA_40267_OG_M1_M9_misf_G5 [endoplasmic reticulum] => 8 Ubiquitin [cytoplasm] + KLMA 40267 OG M1 M9 misf G6 [cytoplasm] | several | - | - | -
KLMA 40267 OG M1 M9 ERAD sec Dsk2p Rad23p Png1p Uba1p complex | KLMA 40267 OG M1 M9 misf G6 [cytoplasm] => 4 N-acetyl-alpha-D-glucosamine 1-phosphate [cytoplasm] + 15 D-mannose [endoplasmic reticulum] + KLMA 40267 misfolding [cytoplasm] | several | - | - | -
KLMA_40309 Signal peptidase | H2O [cytoplasm] + KLMA 40309 translocate 3 [cytoplasm] => KLMA_40309 [endoplasmic reticulum] + KLMA_40309_sp [endoplasmic reticulum] | several | - | - | -
KLMA_40309_export sp to cytosol | KLMA_40309_sp [endoplasmic reticulum] => KLMA 40309 sp [cytoplasm] | several | - | - | -
KLMA_40309_ERADM_sec_Sbh1p_Sss1p_Ssh1p_Cdc48p_Ubx2p_Ufd1p_Npl4p_complex | 8 Ubiquitin for Transfer [cytoplasm] + KLMA_40309_misf_G5 [endoplasmic reticulum] => 8 Ubiquitin [cytoplasm] + KLMA 40309 misf G6 [cytoplasm] | several | - | - | -
KLMA 40309 mature GLER COPI formation Arf1p Gea1p Gea2p Rer1p Erd2p Cop1p Sec26p Sec27p Sec21p Ret2p Sec28p Ret3p | 2 H2O [cytoplasm] + 2 GTP [cytoplasm] + KLMA 40309 mature[Golgi] [Golgi] => 2 H+ [cytoplasm] + 2 phosphate [cytoplasm] + 2 GDP [cytoplasm] + KLMA 40309 mature COPI G1 [cytoplasm] | several | - | - | -
KLMA 40309 mature GLER COPI uncoating and fission Rer1p Ret2p Cop1p Sec27p Sec21p Bet1p | KLMA 40309 mature COPI G1 [cytoplasm] => KLMA_40309_mature [endoplasmic reticulum] | several | - | - | -
KLMA_40309_mature_GLER3_final demand | KLMA_40309_mature [endoplasmic reticulum] => KLMA_40309_folding [endoplasmic reticulum membrane] | several | - | - | -
r_1223_19_complex_formation | KLMA_40309_folding [endoplasmic reticulum membrane] => r 1223 19 complex [cytoplasm] | several | - | - | -
r_1225_19_complex_formation | KLMA_40309_folding [endoplasmic reticulum membrane] => r 1225 19 complex [cytoplasm] | several | - | - | -
r_1227_18_complex_formation | KLMA_40309_folding [endoplasmic reticulum membrane] => r 1227 18 complex [cytoplasm] | several | - | - | -
r_1229_18_complex_formation | KLMA_40309_folding [endoplasmic reticulum membrane] => r 1229 18 complex [cytoplasm] | several | - | - | -
r_1231_18_complex_formation | KLMA_40309_folding [endoplasmic reticulum membrane] => r 1231 18 complex [cytoplasm] | several | - | - | -
r_1280_18_complex_formation | KLMA_40309_folding [endoplasmic reticulum membrane] => r 1280 18 complex [cytoplasm] | several | - | - | -
r_1287_18_complex_formation | KLMA_40309_folding [endoplasmic reticulum membrane] => r 1287 18 complex [cytoplasm] | several | - | - | -
r_1290_18_complex_formation | KLMA_40309_folding [endoplasmic reticulum membrane] => r 1290 18 complex [cytoplasm] | several | - | - | -
r_1300_17_complex_formation | KLMA_40309_folding [endoplasmic reticulum membrane] => r 1300 17 complex [cytoplasm] | several | - | - | -
r_1302_18_complex_formation | KLMA_40309_folding [endoplasmic reticulum membrane] => r 1302 18 complex [cytoplasm] | several | - | - | -
KLMA_40337 Signal peptidase | H2O [cytoplasm] + KLMA 40337 translocate 3 [cytoplasm] => KLMA_40337 [endoplasmic reticulum] + KLMA_40337_sp [endoplasmic reticulum] | several | - | - | -
KLMA_40337_OG_EROG_Pmt2p_Pmt5p_Pmt1p_Pmt6p_Pmt4p_Pmt3p_complex ER O-glycosylation | dolichyl D-mannosyl phosphate [endoplasmic reticulum] + KLMA_40337 [endoplasmic reticulum] => dolichyl phosphate[endoplasmic reticulum] + KLMA_40337_OG_M1 [endoplasmic reticulum] | several | - | - | -
KLMA_40337_OG_M1_ERNG_NG_OSTC_complex ER N-glycosylation | 2 Glucose(3)Mannose(9)GlucoseNAc(2)-PP-dolichol [endoplasmic reticulum] + KLMA_40337_OG_M1 [endoplasmic reticulum] => 2 dolichyl phosphate[endoplasmic reticulum] + KLMA_40337_OG_M1_G3M9 [endoplasmic reticulum] | several | - | - | -
KLMA_40337_export sp to cytosol | KLMA_40337_sp [endoplasmic reticulum] => KLMA 40337 sp [cytoplasm] | several | - | - | -
KLMA_40337_OG_M1_M9_Survaliancecplx formation of misfoled protein_Yos9p_Hrd1p_Hrd3p | 8 Ubiquitin for Transfer [cytoplasm] + KLMA_40337_OG_M1_M9_misf_G5 [endoplasmic reticulum] => 8 Ubiquitin [cytoplasm] + KLMA 40337 OG M1 M9 misf G6 [cytoplasm] | several | - | - | -
KLMA 40337 OG M1 M9 ERAD sec Dsk2p Rad23p Png1p Uba1p complex | KLMA 40337 OG M1 M9 misf G6 [cytoplasm] => 4 N-acetyl-alpha-D-glucosamine 1-phosphate [cytoplasm] + 15 D-mannose [endoplasmic reticulum] + KLMA 40337 misfolding [cytoplasm] | several | - | - | -
KLMA 40337 OG M1 M8 GNG G4 GOG G2 mature LDSV Arf1p Sec3p Sec5p Sec6p Sec8p Sec10p Sec15p Exo70p Exo84p Sec4p Chc1p Clc1p | H2O [cytoplasm] + GTP [cytoplasm] + KLMA 40337 OG M1 M8 GNG G4 GOG G2 mature[Golgi] [Golgi] => H+ [cytoplasm] + phosphate [cytoplasm] + GDP [cytoplasm] + KLMA_40337_folding [cell envelope] | several | - | - | -
r_1696_complex_formation | KLMA_40337_folding [cell envelope] => r 1696 complex [cytoplasm] | several | - | - | -
KLMA_40343 Signal peptidase | H2O [cytoplasm] + KLMA 40343 translocate 3 [cytoplasm] => KLMA_40343 [endoplasmic reticulum] + KLMA_40343_sp [endoplasmic reticulum] | several | - | - | -
KLMA_40343_OG_EROG_Pmt2p_Pmt5p_Pmt1p_Pmt6p_Pmt4p_Pmt3p_complex ER O-glycosylation | 2 dolichyl D-mannosyl phosphate [endoplasmic reticulum] + KLMA_40343 [endoplasmic reticulum] => 2 dolichyl phosphate[endoplasmic reticulum] + KLMA_40343_OG_M1 [endoplasmic reticulum] | several | - | - | -
KLMA_40343_OG_M1_ERNG_NG_OSTC_complex ER N-glycosylation | 4 Glucose(3)Mannose(9)GlucoseNAc(2)-PP-dolichol [endoplasmic reticulum] + KLMA_40343_OG_M1 [endoplasmic reticulum] => 4 dolichyl phosphate[endoplasmic reticulum] + KLMA_40343_OG_M1_G3M9 [endoplasmic reticulum] | several | - | - | -
KLMA_40343_export sp to cytosol | KLMA_40343_sp [endoplasmic reticulum] => KLMA 40343 sp [cytoplasm] | several | - | - | -
KLMA_40343_OG_M1_M9_Survaliancecplx formation of misfoled protein_Yos9p_Hrd1p_Hrd3p | 8 Ubiquitin for Transfer [cytoplasm] + KLMA_40343_OG_M1_M9_misf_G5 [endoplasmic reticulum] => 8 Ubiquitin [cytoplasm] + KLMA 40343 OG M1 M9 misf G6 [cytoplasm] | several | - | - | -
KLMA 40343 OG M1 M9 ERAD sec Dsk2p Rad23p Png1p Uba1p complex | KLMA 40343 OG M1 M9 misf G6 [cytoplasm] => 8 N-acetyl-alpha-D-glucosamine 1-phosphate [cytoplasm] + 30 D-mannose [endoplasmic reticulum] + KLMA 40343 misfolding [cytoplasm] | several | - | - | -
KLMA 40343 OG M1 M8 GNG G4 GOG G2 mature GLER COPI formation Arf1p Gea1p Gea2p Rer1p Erd2p Cop1p Sec26p Sec27p Sec21p Ret2p Sec28p Ret3p | 2 H2O [cytoplasm] + 2 GTP [cytoplasm] + KLMA 40343 OG M1 M8 GNG G4 GOG G2 mature[Golgi] [Golgi] => 2 H+ [cytoplasm] + 2 phosphate [cytoplasm] + 2 GDP [cytoplasm] + KLMA 40343 OG M1 M8 GNG G4 GOG G2 mature COPI G1 [cytoplasm] | several | - | - | -
KLMA 40343 OG M1 M8 GNG G4 GOG G2 mature GLER COPI uncoating and fission Rer1p Ret2p Cop1p Sec27p Sec21p Bet1p | KLMA 40343 OG M1 M8 GNG G4 GOG G2 mature COPI G1 [cytoplasm] => KLMA_40343_mature [endoplasmic reticulum] | several | - | - | -
Importing KLMA_40344 into n | KLMA 40344 peptide [cytoplasm] => KLMA 40344 peptide [nucleus] | several | - | - | -
export KLMA_40344 subunit from n | KLMA 40344 subunit [nucleus] => KLMA 40344 subunit [cytoplasm] | several | - | - | -
KLMA_40359 Signal peptidase | H2O [cytoplasm] + KLMA 40359 translocate 3 [cytoplasm] => KLMA_40359 [endoplasmic reticulum] + KLMA_40359_sp [endoplasmic reticulum] | several | - | - | -
KLMA_40359_OG_EROG_Pmt2p_Pmt5p_Pmt1p_Pmt6p_Pmt4p_Pmt3p_complex ER O-glycosylation | dolichyl D-mannosyl phosphate [endoplasmic reticulum] + KLMA_40359 [endoplasmic reticulum] => dolichyl phosphate[endoplasmic reticulum] + KLMA_40359_OG_M1 [endoplasmic reticulum] | several | - | - | -
KLMA_40359_OG_M1_ERNG_NG_OSTC_complex ER N-glycosylation | 2 Glucose(3)Mannose(9)GlucoseNAc(2)-PP-dolichol [endoplasmic reticulum] + KLMA_40359_OG_M1 [endoplasmic reticulum] => 2 dolichyl phosphate[endoplasmic reticulum] + KLMA_40359_OG_M1_G3M9 [endoplasmic reticulum] | several | - | - | -
KLMA_40359_export sp to cytosol | KLMA_40359_sp [endoplasmic reticulum] => KLMA 40359 sp [cytoplasm] | several | - | - | -
KLMA_40359_OG_M1_M9_Survaliancecplx formation of misfoled protein_Yos9p_Hrd1p_Hrd3p | 8 Ubiquitin for Transfer [cytoplasm] + KLMA_40359_OG_M1_M9_misf_G5 [endoplasmic reticulum] => 8 Ubiquitin [cytoplasm] + KLMA 40359 OG M1 M9 misf G6 [cytoplasm] | several | - | - | -
KLMA 40359 OG M1 M9 ERAD sec Dsk2p Rad23p Png1p Uba1p complex | KLMA 40359 OG M1 M9 misf G6 [cytoplasm] => 4 N-acetyl-alpha-D-glucosamine 1-phosphate [cytoplasm] + 15 D-mannose [endoplasmic reticulum] + KLMA 40359 misfolding [cytoplasm] | several | - | - | -
KLMA 40359 OG M1 M8 GNG G4 GOG G2 mature HDSVI Arf1p Pep12p Swa2p Chc1p Clc1p Apl4p Apl2p Apm1p Aps1p | H2O [cytoplasm] + GTP [cytoplasm] + KLMA 40359 OG M1 M8 GNG G4 GOG G2 mature[Golgi] [Golgi] => H+ [cytoplasm] + phosphate [cytoplasm] + GDP [cytoplasm] + KLMA_40359_OG_M1_M8_GNG_G4_GOG_G2_mature [cell envelope] | several | - | - | -
KLMA 40359 OG M1 M8 GNG G4 GOG G2 mature HDSVII Vps1p Chc1p Clc1p | H2O [cytoplasm] + GTP [cytoplasm] + KLMA_40359_OG_M1_M8_GNG_G4_GOG_G2_mature [cell envelope] => H+ [cytoplasm] + phosphate [cytoplasm] + GDP [cytoplasm] + KLMA 40359 folding [extracellular] | several | - | - | -
r_0744_1_complex_formation | KLMA 40359 folding [extracellular] => r 0744 1 complex [cytoplasm] | several | - | - | -
KLMA_40361 Signal peptidase | H2O [cytoplasm] + KLMA 40361 translocate 3 [cytoplasm] => KLMA_40361 [endoplasmic reticulum] + KLMA_40361_sp [endoplasmic reticulum] | several | - | - | -
KLMA_40361_OG_EROG_Pmt2p_Pmt5p_Pmt1p_Pmt6p_Pmt4p_Pmt3p_complex ER O-glycosylation | dolichyl D-mannosyl phosphate [endoplasmic reticulum] + KLMA_40361 [endoplasmic reticulum] => dolichyl phosphate[endoplasmic reticulum] + KLMA_40361_OG_M1 [endoplasmic reticulum] | several | - | - | -
KLMA_40361_export sp to cytosol | KLMA_40361_sp [endoplasmic reticulum] => KLMA 40361 sp [cytoplasm] | several | - | - | -
KLMA_40361_OG_M1_Survaliancecplx formation of misfoled protein_Yos9p_Hrd1p_Hrd3p | 8 Ubiquitin for Transfer [cytoplasm] + KLMA_40361_OG_M1_misf_G5 [endoplasmic reticulum] => 8 Ubiquitin [cytoplasm] + KLMA 40361 OG M1 misf G6 [cytoplasm] | several | - | - | -
KLMA 40361 OG M1 ERAD sec Dsk2p Rad23p Png1p Uba1p complex | KLMA 40361 OG M1 misf G6 [cytoplasm] => D-mannose [endoplasmic reticulum] + KLMA 40361 misfolding [cytoplasm] | several | - | - | -
KLMA 40361 OG M1 GOG G2 mature LDSV Arf1p Sec3p Sec5p Sec6p Sec8p Sec10p Sec15p Exo70p Exo84p Sec4p Chc1p Clc1p | H2O [cytoplasm] + GTP [cytoplasm] + KLMA 40361 OG M1 GOG G2 mature[Golgi] [Golgi] => H+ [cytoplasm] + phosphate [cytoplasm] + GDP [cytoplasm] + KLMA_40361_folding [cell envelope] | several | - | - | -

Subsystem: Transport